# De Novo Triacylglycerol Biosynthesis TG(20:4(5Z,8Z,11Z,14Z)/24:0/24:1(15Z)) (SMP0076863, PW077879)

Organism: Bos taurus
Category: Metabolic

## Summary
A triglyceride (TG, triacylglycerol, TAG, or triacylglyceride) is an ester derived from glycerol and three fatty acids. Triglycerides are the main constituents of body fat in humans and other animals, as well as vegetable fat. They are also present in the blood to enable the bidirectional transference of adipose fat and blood glucose from the liver, and are a major component of human skin oils (Wikipedia). De novo biosynthesis of triglycerides is also known as the phosphatidic acid pathway, and it is mainly associated with the liver and adipose tissue. All membrane-localized enzymes are coloured dark green in the image. First, dihydroxyacetone phosphate (or glycerone phosphate) from glycolysis is used by the cytosolic enzyme glycerol-3-phosphate dehydrogenase [NAD(+)] to synthesize sn-glycerol 3-phosphate. Second, the mitochondrial outer membrane enzyme glycerol-3-phosphate acyltransferase esterifies an acyl-group to the sn-1 position of sn-glycerol 3-phosphate to form 1-acyl-sn-glycerol 3-phosphate (lysophosphatidic acid or LPA). The next three steps are localized to the endoplasmic reticulum membrane. The enzyme 1-acyl-sn-glycerol-3-phosphate acyltransferase converts LPA into phosphatidic acid (1,2-diacyl-sn-glycerol 3-phosphate) by esterifying an acyl-group to the sn-2 position of the glycerol backbone. Next, magnesium-dependent phosphatidate phosphatase catalyzes the conversion of phosphatidic acid into diacylglycerol. Last, the enzyme diacylglycerol O-acyltransferase synthesizes triacylglycerol from diacylglycerol and a fatty acyl-CoA.

## Proteins
Glycerol-3-phosphate dehydrogenase [NAD(+)], cytoplasmic (GPD1, Q5EA88); Dihydroxyacetone phosphate acyltransferase (GNPAT, A4IF87); Lipin 1 (LPIN1, E1BPE8); Diacylglycerol O-acyltransferase 1 (DGAT1, Q8MK44); 1-acyl-sn-glycerol-3-phosphate acyltransferase alpha (AGPAT1, Q95JH2)

## Metabolites
Arachidonyl-CoA; Coenzyme A; DG(20:4(5Z,8Z,11Z,14Z)/24:0/0:0); Dihydroxyacetone phosphate; Glycerol 3-phosphate; Hydrogen Ion; LPA(20:4(5Z,8Z,11Z,14Z)/0:0); NAD; NADH; Nervonoyl-CoA; PA(20:4(5Z,8Z,11Z,14Z)/24:0); Phosphate; TG(20:4(5Z,8Z,11Z,14Z)/24:0/24:1(15Z)); Tetracosanoyl-CoA; Water

## Reactions and transport
1. NADH + Dihydroxyacetone phosphate + Hydrogen Ion => NAD + Glycerol 3-phosphate; enzyme: Glycerol-3-phosphate dehydrogenase [NAD(+)], cytoplasmic (GPD1)
2. Arachidonyl-CoA + Glycerol 3-phosphate => Coenzyme A + LPA(20:4(5Z,8Z,11Z,14Z)/0:0); enzyme: Dihydroxyacetone phosphate acyltransferase (GNPAT)
3. Transport: LPA(20:4(5Z,8Z,11Z,14Z)/0:0) [Mitochondrial Outer Membrane] => LPA(20:4(5Z,8Z,11Z,14Z)/0:0) [Endoplasmic Reticulum Membrane]
4. Tetracosanoyl-CoA + LPA(20:4(5Z,8Z,11Z,14Z)/0:0) => Coenzyme A + PA(20:4(5Z,8Z,11Z,14Z)/24:0); enzyme: 1-acyl-sn-glycerol-3-phosphate acyltransferase alpha (AGPAT1)
5. Water + PA(20:4(5Z,8Z,11Z,14Z)/24:0) => DG(20:4(5Z,8Z,11Z,14Z)/24:0/0:0) + Phosphate; enzyme: Lipin 1 (LPIN1)
6. Nervonoyl-CoA + DG(20:4(5Z,8Z,11Z,14Z)/24:0/0:0) => Coenzyme A + TG(20:4(5Z,8Z,11Z,14Z)/24:0/24:1(15Z)); enzyme: Diacylglycerol O-acyltransferase 1 (DGAT1)

## Linked pathways
Glycolysis via Dihydroxyacetone phosphate

## References
PMID 8944226